Pathway: Metabolic pathways - Paraburkholderia xenovorans LB400 (part 8 of 12)
KEGG pathway bxb01100
Organism: Paraburkholderia xenovorans LB400 (Prokaryotes > Bacteria > Betaproteobacteria > Paraburkholderia)
Projected from a reference pathway through KEGG orthologs, so not all of it need apply to this organism.

## Further reactions
- 3-Oxopropanoate <=> Acetyl-CoA. 3-Oxopropanoate + CoA + NAD+ <=> Acetyl-CoA + CO2 + NADH + H+ (R00705, EC 1.2.1.18, 1.2.1.27). Catalysed by malonate-semialdehyde dehydrogenase (acetylating) / methylmalonate-semialdehyde dehydrogenase: mmsA (DR64_1275), mmsA (DR64_2195), mmsA (DR64_6405), mmsA (DR64_7324), mmsA (DR64_8187).
- 3-Oxopropanoate <=> Acetyl-CoA. 3-Oxopropanoate + CoA + NADP+ <=> Acetyl-CoA + CO2 + NADPH + H+ (R00706, EC 1.2.1.18). Catalysed by malonate-semialdehyde dehydrogenase (acetylating) / methylmalonate-semialdehyde dehydrogenase: mmsA.
- Reduced FMN <=> FMN. Reduced FMN + NAD+ <=> FMN + NADH + H+ (R05705, EC 1.5.1.36). Catalysed by flavin reductase (NADH): hpaC (DR64_4641).
- Uracil <=> (Z)-3-Ureidoacrylate peracid. Uracil + Reduced FMN + Oxygen <=> (Z)-3-Ureidoacrylate peracid + FMN (R09936, EC 1.14.99.46). Catalysed by flavin reductase: DR64_7500.
- 3-Aminopropanal <=> beta-Alanine. 3-Aminopropanal + NAD+ + H2O <=> beta-Alanine + NADH + H+ (R00904, EC 1.2.1.3). Catalysed by aldehyde dehydrogenase (NAD+): DR64_1101, DR64_1296, DR64_4103, DR64_4478, DR64_4591, DR64_5051, DR64_6296, DR64_6705, DR64_6799, DR64_7727, DR64_8539.
- 8-Amino-7-(carboxyamino)nonanoate <=> Dethiobiotin. 8-Amino-7-(carboxyamino)nonanoate + ATP <=> Dethiobiotin + ADP + Orthophosphate (R12934, EC 6.3.3.3). Catalysed by dethiobiotin synthetase: bioD.
- CDP-4-dehydro-6-deoxy-D-glucose <=> CDP-4-dehydro-3,6-dideoxy-D-glucose. CDP-4-dehydro-3,6-dideoxy-D-glucose + NAD+ + H2O <=> CDP-4-dehydro-6-deoxy-D-glucose + NADH + H+ (R03391, EC 1.17.1.1). Catalysed by CDP-4-dehydro-6-deoxyglucose reductase, E3: DR64_2993, DR64_3990, DR64_5082.
- CDP-4-dehydro-6-deoxy-D-glucose <=> CDP-4-dehydro-3,6-dideoxy-D-glucose. CDP-4-dehydro-3,6-dideoxy-D-glucose + NADP+ + H2O <=> CDP-4-dehydro-6-deoxy-D-glucose + NADPH + H+ (R03392, EC 1.17.1.1). Catalysed by CDP-4-dehydro-6-deoxyglucose reductase, E3: DR64_2993, DR64_3990, DR64_5082.
- L-Histidine <=> Hercynine. L-Histidine + 3 S-Adenosyl-L-methionine + H+ <=> Hercynine + 3 S-Adenosyl-L-homocysteine (R01169, EC 2.1.1.44). Catalysed by L-histidine Nalpha-methyltransferase: egtD (DR64_5388).
- 1D-myo-Inositol 3-phosphate <=> myo-Inositol. 1D-myo-Inositol 3-phosphate + H2O <=> myo-Inositol + Orthophosphate (R01187, EC 3.1.3.25). Catalysed by myo-inositol-1(or 4)-monophosphatase: DR64_3777.
- Glycerone <=> Glycerone phosphate. ATP + Glycerone <=> ADP + Glycerone phosphate (R01011, EC 2.7.1.29). Catalysed by triose/dihydroxyacetone kinase / FAD-AMP lyase (cyclizing): dhaK (DR64_4885).
- 1-Acyl-sn-glycerol 3-phosphate <=> Phosphatidate. Phosphatidate + CoA <=> 1-Acyl-sn-glycerol 3-phosphate + Acyl-CoA (R02241, EC 2.3.1.51). Catalysed by 1-acyl-sn-glycerol-3-phosphate acyltransferase: DR64_1483, DR64_1692, DR64_6343.
- (S)-beta-Tyrosyl-[pcp] <=> (S)-3-Chloro-beta-tyrosyl-[pcp]. (S)-beta-Tyrosyl-[pcp] + FADH2 + Cl- + Oxygen + H+ <=> (S)-3-Chloro-beta-tyrosyl-[pcp] + FAD + 2 H2O (R11368, EC 1.14.19.-). Catalysed by flavin reductase: pheA2 (DR64_207).
- (S)-1-Pyrroline-5-carboxylate <=> L-Proline. L-Proline + NAD+ <=> (S)-1-Pyrroline-5-carboxylate + NADH + H+ (R01248, EC 1.5.1.2). Catalysed by pyrroline-5-carboxylate reductase: proC, DR64_6725.
- dTDP-4-amino-4,6-dideoxy-D-glucose <=> dTDP-4-acetamido-4,6-dideoxy-D-glucose. Acetyl-CoA + dTDP-4-amino-4,6-dideoxy-D-glucose <=> CoA + dTDP-4-acetamido-4,6-dideoxy-D-glucose (R10174, EC 2.3.1.209). Catalysed by dTDP-4-amino-4,6-dideoxy-D-glucose acyltransferase: DR64_111.
- Prephenate <=> 3-(4-Hydroxyphenyl)pyruvate. Prephenate + NAD+ <=> 3-(4-Hydroxyphenyl)pyruvate + CO2 + NADH + H+ (R01728, EC 1.3.1.12). Catalysed by prephenate dehydrogenase: DR64_3140.
- Prephenate <=> L-Arogenate. Oxaloacetate + L-Arogenate <=> L-Aspartate + Prephenate (R01731, EC 2.6.1.57). Catalysed by aromatic-amino-acid transaminase: tyrB, DR64_844.
- 1-Acylglycerol <=> Glycerol. 1-Acylglycerol + H2O <=> Glycerol + Fatty acid (R01351, EC 3.1.1.23). Catalysed by acylglycerol lipase: DR64_3155.
- Benzaldehyde <=> Benzoate. Benzaldehyde + NAD+ + H2O <=> Benzoate + NADH + H+ (R01419, EC 1.2.1.28). Catalysed by benzaldehyde dehydrogenase (NAD): xylC.
- Phthalate <=> cis-4,5-Dihydroxycyclohexa-1(6),2-diene-1,2-dicarboxylate. Phthalate + Oxygen + NADH + H+ <=> cis-4,5-Dihydroxycyclohexa-1(6),2-diene-1,2-dicarboxylate + NAD+ (R03630, EC 1.14.12.7). Catalysed by phthalate 4,5-dioxygenase: DR64_1235, DR64_4702.
- 4,5-Dihydroxyphthalate <=> 3,4-Dihydroxybenzoate. 4,5-Dihydroxyphthalate <=> 3,4-Dihydroxybenzoate + CO2 (R01635, EC 4.1.1.55). Catalysed by 4,5-dihydroxyphthalate decarboxylase: DR64_4202.
- (R)-2-Aza-beta-tyrosyl-[pcp] <=> (R)-2-Aza-3-chloro-beta-tyrosyl-[pcp]. (R)-2-Aza-beta-tyrosyl-[pcp] + FADH2 + Cl- + Oxygen + H+ <=> (R)-2-Aza-3-chloro-beta-tyrosyl-[pcp] + FAD + 2 H2O (R11393, EC 1.14.19.-). Catalysed by flavin reductase: pheA2.
- L-Ornithine <=> D-Ornithine (R00672, EC 5.1.1.10). Catalysed by amino-acid racemase: DR64_3691.
- L-Arogenate <=> L-Phenylalanine. L-Arogenate <=> L-Phenylalanine + H2O + CO2 (R00691, EC 4.2.1.51, 4.2.1.91). Catalysed by cyclohexadienyl dehydratase: DR64_2222; chorismate mutase / prephenate dehydratase: pheA.
- L-Ornithine <=> Putrescine. L-Ornithine <=> Putrescine + CO2 (R00670, EC 4.1.1.17). Catalysed by ornithine decarboxylase: DR64_7700.
- N-Acylsphingosine <=> Glucosylceramide. UDP-glucose + N-Acylsphingosine <=> UDP + Glucosylceramide (R01497, EC 2.4.1.80). Catalysed by ceramide glucosyltransferase: DR64_4218, DR64_4223, DR64_5722.
- Methanol <=> Formaldehyde. Methanol + 2 Ferricytochrome cL <=> Formaldehyde + 2 Ferrocytochrome cL + 2 H+ (R01146, EC 1.1.2.10). Catalysed by lanthanide-dependent methanol dehydrogenase: DR64_4756.
- GDP-4-dehydro-6-deoxy-D-mannose <=> GDP-L-fucose. GDP-L-fucose + NADP+ <=> GDP-4-dehydro-6-deoxy-D-mannose + NADPH + H+ (R05692, EC 1.1.1.271). Catalysed by GDP-L-fucose synthase: DR64_1538, ger1 (DR64_8716).
- Hexadecanoic acid <=> Palmitoyl-CoA. ATP + Hexadecanoic acid + CoA <=> AMP + Palmitoyl-CoA + Diphosphate (R01280, EC 6.2.1.3). Catalysed by long-chain-fatty-acid---CoA ligase: DR64_2650, DR64_461, DR64_4844, DR64_4865, DR64_7203.
- Ubiquinone + NADH + H+ => Ubiquinol + NAD+. Ubiquinone + NADH + H+ + 4 H+ <=> Ubiquinol + NAD+ + 4 H+ (R11945, EC 7.1.1.2). Catalysed by NADH-quinone oxidoreductase subunit A: DR64_916; NADH-quinone oxidoreductase subunit B: DR64_915; NADH-quinone oxidoreductase subunit C: nuoC (DR64_914); NADH-quinone oxidoreductase subunit D: nuoD (DR64_913); NADH-quinone oxidoreductase subunit E: nuoE (DR64_912); NADH-quinone oxidoreductase subunit F: nuoF (DR64_911); NADH-quinone oxidoreductase subunit G: nuoG (DR64_910); NADH-quinone oxidoreductase subunit H: DR64_909; NADH-quinone oxidoreductase subunit I: DR64_908; NADH-quinone oxidoreductase subunit J: DR64_907; NADH-quinone oxidoreductase subunit K: DR64_906; NADH-quinone oxidoreductase subunit L: DR64_905; NADH-quinone oxidoreductase subunit M: DR64_6942, DR64_904; NADH-quinone oxidoreductase subunit N: DR64_903.
- D-Ribose 5-phosphate <=> 5-Phospho-alpha-D-ribose 1-diphosphate. ATP + D-Ribose 5-phosphate <=> AMP + 5-Phospho-alpha-D-ribose 1-diphosphate (R01049, EC 2.7.6.1). Catalysed by ribose-phosphate pyrophosphokinase: prs (DR64_1810).
- Thiosulfate <=> Sulfate. Thiosulfate + 5 H2O + 8 Ferricytochrome c <=> 2 Sulfate + 8 Ferrocytochrome c + 10 H+ (R10151). Catalysed by sulfane dehydrogenase subunit SoxC: DR64_4320, DR64_8278; S-disulfanyl-L-cysteine oxidoreductase SoxD: DR64_4321, DR64_8277.
- Salicylate <=> 2,5-Dihydroxybenzoate. Salicylate + NADH + Oxygen + H+ <=> 2,5-Dihydroxybenzoate + NAD+ + H2O (R07709, EC 1.14.13.172). Catalysed by naphthalene 1,2-dioxygenase ferredoxin component: ndoA, DR64_8472.
- Salicylate <=> 2,5-Dihydroxybenzoate. Salicylate + NADPH + Oxygen + H+ <=> 2,5-Dihydroxybenzoate + NADP+ + H2O (R07710, EC 1.14.13.172). Catalysed by naphthalene 1,2-dioxygenase ferredoxin component: ndoA, DR64_8472.
- 2-Oxoadipate <=> Glutaryl-CoA. 2-Oxoadipate + CoA + NAD+ <=> Glutaryl-CoA + CO2 + NADH + H+ (R01933, EC 1.2.1.-). Catalysed by dihydrolipoyl dehydrogenase: lpdA, lpd3; 2-oxoglutarate dehydrogenase E2 component (dihydrolipoamide succinyltransferase): sucB.
- 3-Dehydroshikimate <=> 3,4-Dihydroxybenzoate. 3-Dehydroshikimate <=> 3,4-Dihydroxybenzoate + H2O (R01627, EC 4.2.1.118). Catalysed by 3-dehydroshikimate dehydratase: DR64_6203.
- Malonyl-[acyl-carrier protein] + Hexadecanoyl-[acp] <=> 3-Oxostearoyl-[acp]. Hexadecanoyl-[acp] + Malonyl-[acyl-carrier protein] <=> 3-Oxostearoyl-[acp] + Acyl-carrier protein + CO2 (R07762, EC 2.3.1.179, 2.3.1.41). Catalysed by 3-oxoacyl-[acyl-carrier-protein] synthase I: DR64_3099, DR64_3103; 3-oxoacyl-[acyl-carrier-protein] synthase II: DR64_3102, fabF.
- 3-Oxostearoyl-[acp] <=> (3R)-3-Hydroxyoctadecanoyl-[acyl-carrier protein]. 3-Oxostearoyl-[acp] + NADPH + H+ <=> (3R)-3-Hydroxyoctadecanoyl-[acyl-carrier protein] + NADP+ (R07763, EC 1.1.1.100). Catalysed by 3-oxoacyl-[acyl-carrier protein] reductase: DR64_1102, DR64_1229, DR64_1307, DR64_1774, DR64_3101, fabG, DR64_376, DR64_4254, DR64_4269, DR64_4486, DR64_458, DR64_4998, DR64_5028, DR64_5061, DR64_5606, DR64_689, DR64_7550, DR64_7830, DR64_7855, DR64_7857, DR64_959.
- (3R)-3-Hydroxyoctadecanoyl-[acyl-carrier protein] <=> (2E)-Octadecenoyl-[acp]. (3R)-3-Hydroxyoctadecanoyl-[acyl-carrier protein] <=> (2E)-Octadecenoyl-[acp] + H2O (R07764, EC 2.3.1.-, 4.2.1.-). Catalysed by 3-hydroxyacyl-[acyl-carrier-protein] dehydratase: fabZ.
- (2E)-Octadecenoyl-[acp] <=> Octadecanoyl-[acyl-carrier protein]. (2E)-Octadecenoyl-[acp] + NADH + H+ <=> Octadecanoyl-[acyl-carrier protein] + NAD+ (R07765, EC 1.3.1.9). Catalysed by enoyl-[acyl-carrier protein] reductase I: DR64_3795, DR64_5695, DR64_8374.
- Retinol <=> Retinal. Retinol + NAD+ <=> Retinal + NADH + H+ (R02124, EC 1.1.1.1). Catalysed by S-(hydroxymethyl)glutathione dehydrogenase / alcohol dehydrogenase: DR64_2881; alcohol dehydrogenase, propanol-preferring: DR64_4005, DR64_4034, DR64_7920.
- CoA <=> Acyl-carrier protein. CoA + Apo-[acyl-carrier protein] <=> Adenosine 3',5'-bisphosphate + Acyl-carrier protein (R01625, EC 2.7.8.7, 2.7.8.-). Catalysed by holo-[acyl-carrier protein] synthase: acpS (DR64_3252); 4'-phosphopantetheinyl transferase: DR64_5767.
- Acetoacetyl-CoA <=> Acetoacetate. Succinyl-CoA + Acetoacetate <=> Succinate + Acetoacetyl-CoA (R00410, EC 2.8.3.5). Catalysed by 3-oxoacid CoA-transferase subunit A: DR64_3527, DR64_7874; 3-oxoacid CoA-transferase subunit B: DR64_3528, DR64_7873.
- Acetoacetyl-CoA <=> (S)-3-Hydroxybutanoyl-CoA. (S)-3-Hydroxybutanoyl-CoA + NADP+ <=> Acetoacetyl-CoA + NADPH + H+ (R01976, EC 1.1.1.157). Catalysed by 3-hydroxybutyryl-CoA dehydrogenase: DR64_5275, DR64_5715, DR64_7421, DR64_7562, DR64_7850, DR64_8103, DR64_8156, DR64_8767, DR64_8768, DR64_885.
- (S)-3-Hydroxybutanoyl-CoA <=> (R)-3-Hydroxybutanoyl-CoA (R03276, EC 5.1.2.3). Catalysed by 3-hydroxyacyl-CoA dehydrogenase / enoyl-CoA hydratase / 3-hydroxybutyryl-CoA epimerase: DR64_8153.
- (R)-3-Hydroxybutanoyl-CoA <=> Poly-beta-hydroxybutyrate. n (R)-3-Hydroxybutanoyl-CoA <=> Poly-beta-hydroxybutyrate + n CoA (R04254, EC 2.3.1.304). Catalysed by poly[(R)-3-hydroxyalkanoate] polymerase subunit PhaC: phbC (DR64_48), DR64_5698, DR64_8371.
- Poly-beta-hydroxybutyrate <=> (R)-3-((R)-3-Hydroxybutanoyloxy)butanoate. Poly-beta-hydroxybutyrate + H2O <=> Poly[(R)-3-hydroxybutanoate]x + (R)-3-((R)-3-Hydroxybutanoyloxy)butanoate (R05118, EC 3.1.1.75). Catalysed by poly(3-hydroxybutyrate) depolymerase: phaZ (DR64_1008), phaZ (DR64_5272).
- (R)-3-((R)-3-Hydroxybutanoyloxy)butanoate <=> (R)-3-Hydroxybutanoate. (R)-3-((R)-3-Hydroxybutanoyloxy)butanoate + H2O <=> 2 (R)-3-Hydroxybutanoate (R00048, EC 3.1.1.22). Catalysed by hydroxybutyrate-dimer hydrolase: phaZ2 (DR64_4554).
- Crotonoyl-CoA <=> Butanoyl-CoA. Butanoyl-CoA + NAD+ <=> Crotonoyl-CoA + NADH + H+ (R01171, EC 1.3.1.44). Catalysed by enoyl-[acyl-carrier protein] reductase / trans-2-enoyl-CoA reductase (NAD+): DR64_4351.
- 3-Oxopropanoate <=> beta-Alanine. L-Alanine + 3-Oxopropanoate <=> Pyruvate + beta-Alanine (R00907, EC 2.6.1.18). Catalysed by beta-alanine--pyruvate transaminase: DR64_6001.
- 3-Oxopropanoate <=> beta-Alanine. beta-Alanine + 2-Oxoglutarate <=> 3-Oxopropanoate + L-Glutamate (R00908, EC 2.6.1.19). Catalysed by 4-aminobutyrate aminotransferase: gabT.
- Propanoyl-CoA <=> Propanoyl phosphate. Propanoyl-CoA + Orthophosphate <=> Propanoyl phosphate + CoA (R00921, EC 2.3.1.8). Catalysed by phosphate acetyltransferase: DR64_5697, pta, DR64_8372.
- Propanoyl-CoA <=> (S)-Methylmalonyl-CoA. (S)-Methylmalonyl-CoA <=> Propanoyl-CoA + CO2 (R00923, EC 4.1.1.-). Catalysed by methylmalonyl-CoA decarboxylase: DR64_5326.
- Propanoyl-CoA <=> 2-Methylacetoacetyl-CoA. Propanoyl-CoA + Acetyl-CoA <=> CoA + 2-Methylacetoacetyl-CoA (R00927, EC 2.3.1.16). Catalysed by acetyl-CoA acyltransferase: DR64_4422, DR64_1713, DR64_447, DR64_7849.
- 2-Chloro-3-oxoadipate <=> 2,5-Dichloro-4-oxohex-2-enedioate. 2,5-Dichloro-4-oxohex-2-enedioate + 2 NADH + 2 H+ <=> 2-Chloro-3-oxoadipate + Hydrochloric acid + 2 NAD+ (R06848, EC 1.3.1.32). Catalysed by maleylacetate reductase: tfdF (DR64_3286).
- 2,5-Dichloro-4-oxohex-2-enedioate <=> 2,5-Dichloro-carboxymethylenebut-2-en-4-olide. 2,5-Dichloro-carboxymethylenebut-2-en-4-olide + H2O <=> 2,5-Dichloro-4-oxohex-2-enedioate (R06835, EC 3.1.1.45). Catalysed by carboxymethylenebutenolidase: DR64_1267, DR64_2005, clcD (DR64_3287), DR64_5161, DR64_5615, DR64_5879.
- 2,5-Dichloro-carboxymethylenebut-2-en-4-olide <=> 2,3,5-Trichloro-cis,cis-muconate. 2,3,5-Trichloro-cis,cis-muconate <=> 2,5-Dichloro-carboxymethylenebut-2-en-4-olide + Hydrochloric acid (R06834, EC 5.5.1.7). Catalysed by chloromuconate cycloisomerase: tcbD (DR64_3289).
- 2,3,5-Trichloro-cis,cis-muconate <=> 3,4,6-Trichlorocatechol. 3,4,6-Trichlorocatechol + Oxygen <=> 2,3,5-Trichloro-cis,cis-muconate (R06833, EC 1.13.11.-). Catalysed by chlorocatechol 1,2-dioxygenase: DR64_3290.
- L-Glutamate <=> L-Glutamine. L-Glutamine + H2O <=> L-Glutamate + Ammonia (R00256, EC 3.5.1.2, 3.5.1.38, 6.3.5.5). Catalysed by glutaminase: glsA (DR64_6445); carbamoyl-phosphate synthase large subunit: carB; carbamoyl-phosphate synthase small subunit: carA; glutamin-(asparagin-)ase: DR64_4819.
- L-Glutamate <=> D-Glutamate (R00260, EC 5.1.1.3). Catalysed by glutamate racemase: murI (DR64_828).
- 2-Oxoglutarate <=> L-Glutamate. 2 L-Glutamate + NADP+ <=> L-Glutamine + 2-Oxoglutarate + NADPH + H+ (R00114, EC 1.4.1.13). Catalysed by glutamate synthase (NADPH) large chain: DR64_2535; glutamate synthase (NADPH) small chain: gltD.
- L-Glutamate <=> (S)-1-Pyrroline-5-carboxylate. (S)-1-Pyrroline-5-carboxylate + NAD+ + 2 H2O <=> L-Glutamate + NADH + H+ (R00707, EC 1.2.1.88). Catalysed by RHH-type transcriptional regulator, proline utilization regulon repressor / proline dehydrogenase / delta 1-pyrroline-5-carboxylate dehydrogenase: DR64_2228.
- 2-Oxoglutarate <=> L-Glutamate. L-Glutamate + NAD+ + H2O <=> 2-Oxoglutarate + Ammonia + NADH + H+ (R00243, EC 1.4.1.2, 1.4.1.3). Catalysed by glutamate dehydrogenase (NAD(P)+): DR64_2766; glutamate dehydrogenase: DR64_6164.
- Glyoxylate <=> 2-Hydroxy-3-oxopropanoate. 2 Glyoxylate <=> 2-Hydroxy-3-oxopropanoate + CO2 (R00013, EC 4.1.1.47). Catalysed by tartronate-semialdehyde synthase: gcl (DR64_152).
- 2-Hydroxy-3-oxopropanoate <=> 2-Dehydro-3-deoxy-D-glucarate. 2-Hydroxy-3-oxopropanoate + Pyruvate <=> 2-Dehydro-3-deoxy-D-glucarate (R03277, EC 4.1.2.20). Catalysed by 2-dehydro-3-deoxyglucarate aldolase: DR64_2079.
- Glyoxylate <=> Glycolate. Glycolate + NADP+ <=> Glyoxylate + NADPH + H+ (R00465, EC 1.1.1.79). Catalysed by glyoxylate/hydroxypyruvate/2-ketogluconate reductase: DR64_3218, DR64_4141; glyoxylate/hydroxypyruvate reductase: DR64_1946, DR64_6797, DR64_7279, DR64_7724.
- L-erythro-4-Hydroxyglutamate <=> L-1-Pyrroline-3-hydroxy-5-carboxylate. L-1-Pyrroline-3-hydroxy-5-carboxylate + NAD+ + 2 H2O <=> L-erythro-4-Hydroxyglutamate + NADH + H+ (R04444, EC 1.2.1.88). Catalysed by RHH-type transcriptional regulator, proline utilization regulon repressor / proline dehydrogenase / delta 1-pyrroline-5-carboxylate dehydrogenase: DR64_2228.
- L-erythro-4-Hydroxyglutamate <=> L-1-Pyrroline-3-hydroxy-5-carboxylate. L-1-Pyrroline-3-hydroxy-5-carboxylate + NADP+ + 2 H2O <=> L-erythro-4-Hydroxyglutamate + NADPH + H+ (R04445, EC 1.2.1.88). Catalysed by RHH-type transcriptional regulator, proline utilization regulon repressor / proline dehydrogenase / delta 1-pyrroline-5-carboxylate dehydrogenase: DR64_2228.
- L-erythro-4-Hydroxyglutamate <=> L-4-Hydroxyglutamate semialdehyde. L-erythro-4-Hydroxyglutamate + NADH + H+ <=> L-4-Hydroxyglutamate semialdehyde + NAD+ + H2O (R05051, EC 1.2.1.88). Catalysed by RHH-type transcriptional regulator, proline utilization regulon repressor / proline dehydrogenase / delta 1-pyrroline-5-carboxylate dehydrogenase: DR64_2228.
- (4R)-4-Hydroxy-2-oxoglutarate <=> L-erythro-4-Hydroxyglutamate. D-Aspartate + (4R)-4-Hydroxy-2-oxoglutarate <=> Oxaloacetate + L-erythro-4-Hydroxyglutamate (R05053, EC 2.6.1.21). Catalysed by D-alanine transaminase: DR64_1894.
- Glyoxylate <=> Glycolate. Glycolate + Acceptor <=> Glyoxylate + Reduced acceptor (R00476, EC 1.1.99.14). Catalysed by glycolate dehydrogenase FAD-linked subunit: DR64_1654, glcD; glycolate dehydrogenase FAD-binding subunit: DR64_1655, DR64_4372; glycolate dehydrogenase iron-sulfur subunit: DR64_1656, DR64_4373.
- L-Serine + Glyoxylate <=> Glycine + Hydroxypyruvate. L-Serine + Pyruvate <=> Hydroxypyruvate + L-Alanine (R00585, EC 2.6.1.51). Catalysed by alanine-glyoxylate transaminase / serine-glyoxylate transaminase / serine-pyruvate transaminase: DR64_5330.
- Pyridoxine <=> Pyridoxine phosphate. ATP + Pyridoxine <=> ADP + Pyridoxine phosphate (R01909, EC 2.7.1.35). Catalysed by pyridoxine kinase: DR64_617.
- Hydroxypyruvate <=> 2-Hydroxy-3-oxopropanoate (R01394, EC 5.3.1.22). Catalysed by hydroxypyruvate isomerase: hyi (DR64_153), hyi (DR64_7493).
- Glycine <=> L-2-Amino-3-oxobutanoic acid. Acetyl-CoA + Glycine <=> CoA + L-2-Amino-3-oxobutanoic acid (R00371, EC 2.3.1.29). Catalysed by glycine C-acetyltransferase: kbl (DR64_5350).
- Glycine <=> L-Threonine. L-Threonine <=> Glycine + Acetaldehyde (R00751, EC 4.1.2.48). Catalysed by threonine aldolase: ltaE (DR64_3475), DR64_4534.
- L-Threonine <=> L-2-Amino-3-oxobutanoic acid. L-Threonine + NAD+ <=> L-2-Amino-3-oxobutanoic acid + NADH + H+ (R01465, EC 1.1.1.103). Catalysed by threonine 3-dehydrogenase: tdh (DR64_5349).
- Ammonia <=> Carbamoyl phosphate. ATP + Ammonia + HCO3- <=> ADP + Carbamoyl phosphate + H2O (R00150, EC 2.7.2.2). Catalysed by carbamate kinase: arcC (DR64_4037), DR64_7703.
- alpha-Aminopropiononitrile <=> Alanine. alpha-Aminopropiononitrile + 2 H2O <=> Alanine + Ammonia (R03542, EC 3.5.5.1). Catalysed by nitrilase: nitA (DR64_3321), DR64_3571.
- gamma-Amino-gamma-cyanobutanoate <=> Glutamate. gamma-Amino-gamma-cyanobutanoate + 2 H2O <=> Glutamate + Ammonia (R01887, EC 3.5.5.1). Catalysed by nitrilase: nitA, DR64_3571.
- L-Aspartate <=> D-Aspartate (R00491, EC 5.1.1.13). Catalysed by aspartate racemase: DR64_680.
- Oxaloacetate <=> Pyruvate. Oxaloacetate <=> Pyruvate + CO2 (R00217, EC 4.1.1.112). Catalysed by oxaloacetate decarboxylase: DR64_4476.
- Pyruvate <=> (S)-Lactate. (S)-Lactate + 2 Ferricytochrome c <=> Pyruvate + 2 Ferrocytochrome c + 2 H+ (R00196, EC 1.1.2.3). Catalysed by L-lactate dehydrogenase (cytochrome): DR64_1068, DR64_122, DR64_8203.
- Acetate <=> Acetyl-CoA. ATP + Acetate + CoA <=> ADP + Acetyl-CoA + Orthophosphate (R00229, EC 6.2.1.13). Catalysed by acetate---CoA ligase (ADP-forming): DR64_6330.
- Acetate <=> Acetyl adenylate. ATP + Acetate <=> Diphosphate + Acetyl adenylate (R00316, EC 6.2.1.1). Catalysed by acetyl-CoA synthetase: DR64_1272, DR64_3558, acs, DR64_452, DR64_6404.
- Acetyl adenylate <=> Acetyl-CoA. Acetyl adenylate + CoA <=> AMP + Acetyl-CoA (R00236, EC 6.2.1.1). Catalysed by acetyl-CoA synthetase: DR64_1272, DR64_3558, acs, DR64_452, DR64_6404.
- Acetaldehyde <=> Acetate. Acetaldehyde + NAD+ + H2O <=> Acetate + NADH + H+ (R00710, EC 1.2.1.3). Catalysed by aldehyde dehydrogenase (NAD+): DR64_1101, DR64_1296, DR64_4103, DR64_4478, DR64_4591, DR64_5051, DR64_6296, DR64_6705, DR64_6799, DR64_7727, DR64_8539; alcohol / (R,R)-butanediol / aldehyde dehydrogenase: DR64_8453.
- Acetaldehyde <=> Acetate. Acetaldehyde + NADP+ + H2O <=> Acetate + NADPH + H+ (R00711, EC 1.2.1.-). Catalysed by aldehyde dehydrogenase: acoD (DR64_2116), acoD (DR64_5646).
- Acetaldehyde <=> Phosphonoacetaldehyde. Phosphonoacetaldehyde + H2O <=> Acetaldehyde + Orthophosphate (R00747, EC 3.11.1.1). Catalysed by phosphonoacetaldehyde hydrolase: phnX (DR64_4272).
- Phosphonoacetaldehyde <=> Phosphonoacetate. Phosphonoacetaldehyde + NAD+ + H2O <=> Phosphonoacetate + NADH + H+ (R04251, EC 1.2.1.-). Catalysed by phosphonoacetaldehyde dehydrogenase: phnY (DR64_7179).
- Phosphonoacetate <=> Acetate. Phosphonoacetate + H2O <=> Acetate + Orthophosphate (R00318, EC 3.11.1.2). Catalysed by phosphonoacetate hydrolase: phnA (DR64_7180).
- Methylphosphonate <=> alpha-D-Ribose 1-methylphosphonate 5-triphosphate. ATP + Methylphosphonate <=> alpha-D-Ribose 1-methylphosphonate 5-triphosphate + Adenine (R10185, EC 2.7.8.37). Catalysed by alpha-D-ribose 1-methylphosphonate 5-triphosphate synthase subunit PhnL: phnL (DR64_4514); alpha-D-ribose 1-methylphosphonate 5-triphosphate synthase subunit PhnI: DR64_4511; alpha-D-ribose 1-methylphosphonate 5-triphosphate synthase subunit PhnH: phnH (DR64_4510); alpha-D-ribose 1-methylphosphonate 5-triphosphate synthase subunit PhnG: phnG (DR64_4509).
- alpha-D-Ribose 1-methylphosphonate 5-triphosphate <=> alpha-D-Ribose 1-methylphosphonate 5-phosphate. alpha-D-Ribose 1-methylphosphonate 5-triphosphate + H2O <=> alpha-D-Ribose 1-methylphosphonate 5-phosphate + Diphosphate (R10186, EC 3.6.1.63). Catalysed by alpha-D-ribose 1-methylphosphonate 5-triphosphate diphosphatase: phnM (DR64_4515).
- alpha-D-Ribose 1-methylphosphonate 5-phosphate <=> alpha-D-Ribose 1,2-cyclic phosphate 5-phosphate. alpha-D-Ribose 1-methylphosphonate 5-phosphate + S-Adenosyl-L-methionine + Reduced acceptor <=> alpha-D-Ribose 1,2-cyclic phosphate 5-phosphate + Methane + L-Methionine + 5'-Deoxyadenosine + Acceptor (R10204, EC 4.7.1.1). Catalysed by alpha-D-ribose 1-methylphosphonate 5-phosphate C-P lyase: phnJ (DR64_4512).
- D-Ribose 1,5-bisphosphate <=> 5-Phospho-alpha-D-ribose 1-diphosphate. D-Ribose 1,5-bisphosphate + ATP <=> 5-Phospho-alpha-D-ribose 1-diphosphate + ADP (R06836, EC 2.7.4.23). Catalysed by ribose 1,5-bisphosphokinase: phnN (DR64_4506).
- Pyruvate <=> (R)-Lactate. (R)-Lactate + 2 Ferricytochrome c <=> Pyruvate + 2 Ferrocytochrome c + 2 H+ (R00197, EC 1.1.2.4). Catalysed by D-lactate dehydrogenase (cytochrome): DR64_1653.
- Acetyl phosphate <=> Acetate. Acetyl phosphate + H2O <=> Acetate + Orthophosphate (R00317, EC 3.6.1.7). Catalysed by acylphosphatase: acyP (DR64_5387).
- Pyruvate <=> Acetyl-CoA. Pyruvate + CoA + NAD+ <=> Acetyl-CoA + CO2 + NADH + H+ (R00209, EC 1.2.1.104). Catalysed by pyruvate dehydrogenase E1 component: aceE (DR64_2145), aceE (DR64_3702), aceE (DR64_8738); dihydrolipoyl dehydrogenase: lpdA, lpd3; pyruvate dehydrogenase E2 component (dihydrolipoyllysine-residue acetyltransferase): aceF (DR64_3703), acoC (DR64_5655), DR64_7593.
- Pyruvate <=> (R)-Lactate. (R)-Lactate + NAD+ <=> Pyruvate + NADH + H+ (R00704, EC 1.1.1.28). Catalysed by D-lactate dehydrogenase (quinone): DR64_4489; D-lactate dehydrogenase: DR64_1571.
- Pyruvate <=> L-Cysteine. L-Cysteine + H2O <=> Hydrogen sulfide + Pyruvate + Ammonia (R00782, EC 4.4.1.13). Catalysed by cysteine-S-conjugate beta-lyase: metC.
- L-Cystine <=> Thiocysteine. L-Cystine + H2O <=> Pyruvate + Ammonia + Thiocysteine (R02408, EC 4.4.1.13). Catalysed by cysteine-S-conjugate beta-lyase: metC.
- Pyruvate <=> D-Alanine. D-Alanine + 2-Oxoglutarate <=> Pyruvate + D-Glutamate (R01148, EC 2.6.1.21). Catalysed by D-alanine transaminase: DR64_1894.
- D-Alanine <=> D-Alanyl-D-alanine. ATP + 2 D-Alanine <=> ADP + Orthophosphate + D-Alanyl-D-alanine (R01150, EC 6.3.2.4). Catalysed by D-alanine-D-alanine ligase: DR64_2664.
- Pyruvate <=> D-Alanine. D-Amino acid + Pyruvate <=> 2-Oxo acid + D-Alanine (R01344, EC 2.6.1.21). Catalysed by D-alanine transaminase: DR64_1894.
- Pyruvate <=> Mercaptopyruvate. Mercaptopyruvate + Thioredoxin <=> Hydrogen sulfide + Pyruvate + Thioredoxin disulfide (R03105, EC 2.8.1.2). Catalysed by thiosulfate/3-mercaptopyruvate sulfurtransferase: DR64_5160, DR64_7519.
- L-Cysteine <=> D-Cysteine (R00903, EC 5.1.1.10). Catalysed by amino-acid racemase: DR64_3691.
- Pyruvate <=> Acetate. Pyruvate + Ubiquinone + H2O <=> Acetate + Ubiquinol + CO2 (R03145, EC 1.2.5.1). Catalysed by pyruvate dehydrogenase (quinone): DR64_3997, DR64_4706, DR64_8529.
- 3-Sulfino-L-alanine <=> Sulfur dioxide. 3-Sulfino-L-alanine <=> L-Alanine + Sulfur dioxide (R00863, EC 4.1.1.12). Catalysed by aspartate 4-decarboxylase: aspD (DR64_1567).
- L-Cysteine + [Enzyme]-cysteine <=> [Enzyme]-S-sulfanylcysteine. [Enzyme]-cysteine + L-Cysteine <=> [Enzyme]-S-sulfanylcysteine + L-Alanine (R07460, EC 2.8.1.7). Catalysed by cysteine desulfurase: iscS (DR64_3714), iscS (DR64_6750), nifS (DR64_6760).
- 3-Sulfino-L-alanine <=> Hypotaurine. 3-Sulfino-L-alanine <=> Hypotaurine + CO2 (R02466, EC 4.1.1.15). Catalysed by glutamate decarboxylase: DR64_1503, DR64_7895.
- Taurine <=> L-Cysteate. L-Cysteate <=> Taurine + CO2 (R01682, EC 4.1.1.15). Catalysed by glutamate decarboxylase: DR64_1503, DR64_7895.
- Sulfoacetaldehyde <=> Acetyl phosphate. Sulfoacetaldehyde + Orthophosphate <=> Acetyl phosphate + Sulfite (R05651, EC 2.3.3.15). Catalysed by sulfoacetaldehyde acetyltransferase: xsc (DR64_6022).
- Taurine <=> Sulfoacetaldehyde. Taurine + H2O + 2 Ferricytochrome c <=> Sulfoacetaldehyde + Ammonia + 2 Ferrocytochrome c + 2 H+ (R01685, EC 1.4.2.-). Catalysed by taurine dehydrogenase small subunit: DR64_6015; taurine dehydrogenase large subunit: DR64_6016.
- Pyruvate <=> (R)-Lactate. (R)-Lactate + Quinone <=> Pyruvate + Hydroquinone (R11591, EC 1.1.5.12). Catalysed by D-lactate dehydrogenase (quinone): DR64_4489.
- Phosphoenolpyruvate <=> Pyruvate. Nucleoside triphosphate + Pyruvate <=> NDP + Phosphoenolpyruvate (R02320, EC 2.7.1.40). Catalysed by pyruvate kinase: pyk.
- Oxaloacetate <=> L-Aspartate. L-Aspartate + H2O + Oxygen <=> Oxaloacetate + Ammonia + Hydrogen peroxide (R00357, EC 1.4.3.16). Catalysed by L-aspartate oxidase: nadB.
- Glyoxylate <=> Glycolate. Glycolate + NAD+ <=> Glyoxylate + NADH + H+ (R00717, EC 1.1.1.29). Catalysed by glycerate dehydrogenase: hprA.
- 2-Oxoglutarate <=> Succinyl-CoA. 2-Oxoglutarate + CoA + NAD+ <=> Succinyl-CoA + CO2 + NADH + H+ (R08549, EC 1.2.1.105). Catalysed by 2-oxoglutarate dehydrogenase E1 component: sucA; dihydrolipoyl dehydrogenase: lpdA, lpd3; 2-oxoglutarate dehydrogenase E2 component (dihydrolipoamide succinyltransferase): sucB.
- D-Glutamate <=> D-Glutamine. D-Glutamine + H2O <=> D-Glutamate + Ammonia (R01579, EC 3.5.1.2, 3.5.1.38). Catalysed by glutaminase: glsA; glutamin-(asparagin-)ase: DR64_4819.
- L-Glutamine <=> D-Glutamine (R00579, EC 5.1.1.10). Catalysed by amino-acid racemase: DR64_3691.
